Cardiolipin Biosynthesis CL(18:2(9Z,12Z)/18:1(9Z)/16:0/18:1(9Z)) (SMP0217401)

Organism: Homo sapiens
Category: Metabolite Pathway / Metabolic

Description:
Cardiolipin (CL) is an important component of the inner mitochondrial membrane where it constitutes about 20% of the total lipid composition. It is essential for the optimal function of numerous enzymes that are involved in mitochondrial energy metabolism (Wikipedia). Cardiolipin biosynthesis occurs mainly in the mitochondria, but there also exists an alternative synthesis route for CDP-diacylglycerol that takes place in the endoplasmic reticulum. This second route may supplement this pathway. All membrane-localized enzymes are coloured dark green in the image. First, dihydroxyacetone phosphate (or glycerone phosphate) from glycolysis is used by the cytosolic enzyme glycerol-3-phosphate dehydrogenase [NAD(+)] to synthesize sn-glycerol 3-phosphate. Second, the mitochondrial outer membrane enzyme glycerol-3-phosphate acyltransferase esterifies an acyl-group to the sn-1 position of sn-glycerol 3-phosphate to form 1-acyl-sn-glycerol 3-phosphate (lysophosphatidic acid or LPA). Third, the enzyme 1-acyl-sn-glycerol-3-phosphate acyltransferase converts LPA into phosphatidic acid (PA or 1,2-diacyl-sn-glycerol 3-phosphate) by esterifying an acyl-group to the sn-2 position of the glycerol backbone. PA is then transferred to the inner mitochondrial membrane to continue cardiolipin synthesis. Fourth, magnesium-dependent phosphatidate cytidylyltransferase catalyzes the conversion of PA into CDP-diacylglycerol. Fifth, CDP-diacylglycerol--glycerol-3-phosphate 3-phosphatidyltransferase synthesizes phosphatidylglycerophosphate (PGP). Sixth, phosphatidylglycerophosphatase and protein-tyrosine phosphatase dephosphorylates PGP to form phosphatidylglycerol (PG). Last, cardiolipin synthase catalyzes the synthesis of cardiolipin by transferring a phosphatidyl group from a second CDP-diacylglycerol to PG. It requires a divalent metal cation cofactor.

References:
PMID 16678169, PMID 21173190, PMID 22409430, PMID 18238778, PMID 16460752, PMID 24549054, PMID 7772607, PMID 14702039, PMID 17974005